One subsystem of iSM517 (mathomics/ecosystem), a genome-scale metabolic model of an organism or community that the file does not name: 5 reactions and 6 genes.
The model file names no subsystems; reactions are grouped by the subsystem or pathway that their identifiers have in BiGG, VMH, KEGG or MetaCyc, so a group may be only a fragment of its pathway.

- cut_D-Sorbitol + cut_Nicotinamide adenine dinucleotide → cut_D-Fructose + cut_Nicotinamide adenine dinucleotide - reduced + cut_H+ in the cytosol. cut_D sorbitol dehydrogenase  D fructose producing (EC 1.1.1.14, 1.1.1.15), encoded by B471_RS0106740 or B471_RS0115645.
- wen_GDP-4-Dehydro-6-deoxy-D-mannose + cut_H+ + cut_Nicotinamide adenine dinucleotide phosphate - reduced → wen_GDP-L-fucose + cut_Nicotinamide adenine dinucleotide phosphate in the cytosol. wen_ (EC 1.1.1.271), no gene assigned.
- 2 cut_H+ + cut_GTP + cut_D-Mannose 1-phosphate → cut_Diphosphate + cut_GDP-D-mannose in the cytosol. wen_Phosphomannomutase (EC 2.7.7.13), encoded by brl001f_1594 or brl001f_2174.
- cut_H+ [extracellular space] + cut_L-Rhamnose [extracellular space] → cut_L-Rhamnose [cytosol] + cut_H+ [cytosol]. cut_L-rhamnose transport via proton symport, encoded by B471_RS0106725.
- cut_D-Fructose 1-phosphate ⇌ cut_D-Glyceraldehyde + cut_Dihydroxyacetone phosphate in the cytosol. cut_D Fructose 1 phosphate D glyceraldehyde 3 phosphate lyase (EC 4.1.2.13), encoded by B471_RS0101615.

Genes: B471_RS0106740, B471_RS0115645, B471_RS0106725, B471_RS0101615, brl001f_1594, brl001f_2174

Subsystem: Fructose and mannose metabolism